One subsystem of AGORA2 Helicobacter pylori Hp M2, a genome-scale metabolic model of Helicobacter pylori Hp M2, version 2.01: 25 reactions and 20 genes.
Reactions are grouped by the subsystem they have in other AGORA2 strains.

reaction | equation | compartment | EC | gene rule | PMID
4-amino-4-deoxychorismate synthase | chorismate + L-glutamine => 4-amino-4-deoxychorismate + L-glutamate | cytoplasm | 2.6.1.85 | 992118.3.1377_21.peg or 992118.3.369_22.peg | -
4-aminobenzoate synthase | 4-amino-4-deoxychorismate => 4-Aminobenzoate + proton + Pyruvate | cytoplasm | 4.1.3.38 | 992118.3.369_22.peg | -
dihydropteroate synthase | 2-Amino-4-hydroxy-6-hydroxymethyl-7,8-dihydropteridine + 4-Aminobenzoate => Dihydropteroate + Water | cytoplasm | 2.5.1.15 | WP_000636105.1 or AYS02_RS06330 or WP_000570863.1 | -
dihydrofolate synthase | ATP + Dihydropteroate + L-glutamate => ADP + 7,8-Dihydrofolate + proton + hydrogenphosphate | cytoplasm | 6.3.2.12 | 992118.3.20_11_19.peg | -
dihydrofolate reductase | 7,8-Dihydrofolate + Nicotinamide adenine dinucleotide phosphate <=> Folate + Nicotinamide adenine dinucleotide phosphate - reduced | cytoplasm | 1.5.1.3 | AYS02_RS06330 | -
Dihydrofolate Reductase | 7,8-Dihydrofolate + proton + Nicotinamide adenine dinucleotide phosphate - reduced <=> Nicotinamide adenine dinucleotide phosphate + 5,6,7,8-Tetrahydrofolate | cytoplasm | 1.5.1.3 | 992118.3.1322_13.peg | -
5-Formyltetrahydrofolate:L-glutamate N-formiminotransferase | 5-formyltetrahydrofolate(2-) + L-glutamate <=> proton + N-Formyl-L-glutamate + 5,6,7,8-Tetrahydrofolate | cytoplasm | - | AYS02_RS07740 or WP_001223536.1 | -
TetrahydrofolateL-glutamate gamma-ligase (ADP-forming) | ATP + L-glutamate + 5,6,7,8-Tetrahydrofolate => ADP + proton + hydrogenphosphate + Tetrahydrofolyl-[Glu](2) | cytoplasm | 6.3.2.17 | 992118.3.20_11_19.peg | -
Glutamate formiminotransferase (EC 2.1.2.5) @ Glutamate formyltransferase | 5-Formiminotetrahydrofolate + L-glutamate <=> N-Formimidoyl-L-glutamate + proton + 5,6,7,8-Tetrahydrofolate | cytoplasm | 2.1.2.5 | WP_001223536.1 or AYS02_RS07740 | -
dihydropteroate synthase | 2-Amino-4-hydroxy-6-hydroxymethyl-7,8-dihydropteridine diphosphate + 4-Aminobenzoate => Dihydropteroate + Diphosphate | cytoplasm | 2.5.1.15 | 992118.3.1322_13.peg | -
Folylpolyglutamate Synthetase (10Fthf) | 10-Formyltetrahydrofolate + ATP + 4 L-glutamate => 10-formyltetrahydrofolate-[Glu](5) + ADP + 3 Water + proton + hydrogenphosphate | cytoplasm | 6.3.2.17 | AYS02_RS00080 and AYS02_RS00080 | -
Meso-diaminopimelate D-dehydrogenase | meso-2,6-Diaminoheptanedioate + Water + Nicotinamide adenine dinucleotide phosphate <=> proton + L-2-Amino-6-oxopimelate + Nicotinamide adenine dinucleotide phosphate - reduced + Ammonium | cytoplasm | 1.4.1.16 | 992118.3.366.peg | -
Dihydroneopterin triphosphate pyrophosphatase | 7,8-dihydroneopterin 3-triphosphate(4-) + Water => Dihydroneopterin monophosphate + proton + Diphosphate | cytoplasm | 3.6.1.- | - | -
Dihydroneopterin monophosphate dephosphorylase | Dihydroneopterin monophosphate + Water => Dihydroneopterin + hydrogenphosphate | cytoplasm | 3.6.1.- | - | -
dihydroneopterin aldolase | Dihydroneopterin => 2-Amino-4-hydroxy-6-hydroxymethyl-7,8-dihydropteridine + glycolaldehyde | cytoplasm | 4.1.2.25 | 992118.3.1536_7.peg or 992118.3.973_7.peg | -
2-amino-4-hydroxy-6-hydroxymethyldihydropteridine diphosphokinase | 2-Amino-4-hydroxy-6-hydroxymethyl-7,8-dihydropteridine + ATP => 2-Amino-4-hydroxy-6-hydroxymethyl-7,8-dihydropteridine diphosphate + AMP + proton | cytoplasm | 2.7.6.3 | 992118.3.483.peg | -
5-Formethyltetrahydrofolate Cyclo-Ligase | 5-formyltetrahydrofolate(2-) + ATP => ADP + 5,10-Methenyltetrahydrofolate + hydrogenphosphate | cytoplasm | 6.3.3.2 | WP_000816529.1 or AYS02_RS04415 | -
Methenyltetrahydrofolate Cyclohydrolase | Water + 5,10-Methenyltetrahydrofolate <=> 10-Formyltetrahydrofolate + proton | cytoplasm | 3.5.4.9 | AYS02_RS03495 and AYS02_RS03495 | -
formyltetrahydrofolate deformylase | 10-Formyltetrahydrofolate + Water => Formate + proton + 5,6,7,8-Tetrahydrofolate | cytoplasm | 3.5.1.10 | WP_000889114.1 or AYS02_RS05835 | -
Methylenetetrahydrofolate Dehydrogenase (NADP) | 5,10-Methylenetetrahydrofolate + Nicotinamide adenine dinucleotide phosphate <=> 5,10-Methenyltetrahydrofolate + Nicotinamide adenine dinucleotide phosphate - reduced | cytoplasm | 1.5.1.5 | AYS02_RS03495 and AYS02_RS03495 | -
GTP 7, 8-8, 9-Dihydrolase | GTP + Water => Formamidopyrimidine nucleoside triphosphate | cytoplasm | 3.5.4.16 | AYS02_RS05235 | -
Formamidopyrimidine Nucleoside Triphosphate 7, 8-8, 9-Dihydrolase | Formamidopyrimidine nucleoside triphosphate + Water => 2,5-Diaminopyrimidine nucleoside triphosphate + Formate + proton | cytoplasm | 3.5.4.16 | AYS02_RS05235 | -
GTP 7, 8-8, 9-Dihydrolase | 2,5-Diaminopyrimidine nucleoside triphosphate => 2,5-Diamino-6-(5-triphosphoryl-3,4-trihydroxy-2-oxopentyl)- amino-4-oxopyrimidine | cytoplasm | 3.5.4.16 | AYS02_RS05235 | -
2-Amino-4-Hydroxy-6- (Erythro-1, 2, 3-Trihydroxypropyl) Dihydropteridine Triphosphate 7, 8-8, 9-Dihydrolase | 7,8-dihydroneopterin 3-triphosphate(4-) + Water => 2,5-Diamino-6-(5-triphosphoryl-3,4-trihydroxy-2-oxopentyl)- amino-4-oxopyrimidine | cytoplasm | 3.5.4.16 | AYS02_RS05235 | -
5-Methyltetrahydrofolate:NAD+ Oxidoreductase / Ec:1.5.1.20 | 5-Methyltetrahydrofolate + Nicotinamide adenine dinucleotide <=> 2 proton + 5,10-Methylenetetrahydrofolate + Nicotinamide adenine dinucleotide - reduced | cytoplasm | 1.5.1.20 | - | -

Genes: AYS02_RS07740, WP_001223536.1, 992118.3.369_22.peg, 992118.3.1377_21.peg, 992118.3.366.peg, AYS02_RS06330, 992118.3.1322_13.peg, 992118.3.20_11_19.peg, 992118.3.1536_7.peg, 992118.3.973_7.peg, WP_000636105.1, WP_000570863.1, AYS02_RS00080, WP_000816529.1, AYS02_RS04415, WP_000889114.1, AYS02_RS05835, 992118.3.483.peg, AYS02_RS03495, AYS02_RS05235

Subsystem: Folate metabolism